Cardiolipin Biosynthesis CL(15:0/i-18:0/22:0/i-22:0) (SMP0279719)

Organism: Mus musculus
Category: Metabolite Pathway / Metabolic

Summary
Cardiolipin (CL) is an important component of the inner mitochondrial membrane where it constitutes about 20% of the total lipid composition. It is essential for the optimal function of numerous enzymes that are involved in mitochondrial energy metabolism (Wikipedia). Cardiolipin biosynthesis occurs mainly in the mitochondria, but there also exists an alternative synthesis route for CDP-diacylglycerol that takes place in the endoplasmic reticulum. This second route may supplement this pathway. All membrane-localized enzymes are coloured dark green in the image. First, dihydroxyacetone phosphate (or glycerone phosphate) from glycolysis is used by the cytosolic enzyme glycerol-3-phosphate dehydrogenase [NAD(+)] to synthesize sn-glycerol 3-phosphate. Second, the mitochondrial outer membrane enzyme glycerol-3-phosphate acyltransferase esterifies an acyl-group to the sn-1 position of sn-glycerol 3-phosphate to form 1-acyl-sn-glycerol 3-phosphate (lysophosphatidic acid or LPA). Third, the enzyme 1-acyl-sn-glycerol-3-phosphate acyltransferase converts LPA into phosphatidic acid (PA or 1,2-diacyl-sn-glycerol 3-phosphate) by esterifying an acyl-group to the sn-2 position of the glycerol backbone. PA is then transferred to the inner mitochondrial membrane to continue cardiolipin synthesis. Fourth, magnesium-dependent phosphatidate cytidylyltransferase catalyzes the conversion of PA into CDP-diacylglycerol. Fifth, CDP-diacylglycerol--glycerol-3-phosphate 3-phosphatidyltransferase synthesizes phosphatidylglycerophosphate (PGP). Sixth, phosphatidylglycerophosphatase and protein-tyrosine phosphatase dephosphorylates PGP to form phosphatidylglycerol (PG). Last, cardiolipin synthase catalyzes the synthesis of cardiolipin by transferring a phosphatidyl group from a second CDP-diacylglycerol to PG. It requires a divalent metal cation cofactor.

Proteins
Glycerol-3-phosphate dehydrogenase [NAD(+)], cytoplasmic (Gpd1, P13707); Glycerol-3-phosphate dehydrogenase [NAD(+)], cytoplasmic (Gpd1, Q5DTS5); 1-Acyl-sn-glycerol-3-phosphate acyltransferase epsilon (Agpat5, Q9D1E8); 1-acyl-sn-glycerol-3-phosphate acyltransferase epsilon (Agpat5, Q8CGN6); Phosphatidate cytidylyltransferase 2 (Cds2, Q99L43); Phosphatidate cytidylyltransferase 2 (Cds2, Q6NSU1); CDP-diacylglycerol--glycerol-3-phosphate 3-phosphatidyltransferase, mitochondrial (Pgs1, Q8BHF7); CDP-diacylglycerol--glycerol-3-phosphate 3-phosphatidyltransferase, mitochondrial (Pgs1, Q8R4R7); Phosphatidylglycerophosphatase and protein-tyrosine phosphatase 1 (Ptpmt1, Q66GT5); Phosphatidylglycerophosphatase and protein-tyrosine phosphatase 1 (Ptpmt1, Q9D622); Glycerol-3-phosphate acyltransferase

Genes in the diagram
Gpam

Metabolites
Coenzyme A; Cytidine monophosphate; Cytidine triphosphate; Dihydroxyacetone phosphate; Glycerol 3-phosphate; Hydrogen Ion; Isooctadecanoyl-CoA; LysoPA(15:0/0:0); NAD; NADH; Pentadecanoyl-CoA; PG(16:0/16:0); Phosphate; Pyrophosphate; Water

Reactions among these elements
1. Dihydroxyacetone phosphate + NADH => Glycerol 3-phosphate + NAD; enzyme: Glycerol-3-phosphate dehydrogenase [NAD(+)], cytoplasmic (Gpd1)
2. Pentadecanoyl-CoA + Glycerol 3-phosphate => Coenzyme A + LysoPA(15:0/0:0); enzyme: Glycerol-3-phosphate acyltransferase (Gpam), glycerol-3-phosphate acyltransferase

References
PMID 3027100, PMID 3755721, PMID 3015943, PMID 1721057, PMID 16682971, PMID 16141072